Organism: Escherichia coli
Category: Metabolic

Summary
Phospholipids are membrane components in E. coli. The major phospholipids of E. coli are phosphatidylethanolamine, phosphatidylglycerol, and cardiolipin. All phospholipids contain sn-glycerol-3-phosphate esterified with fatty acids at the sn-1 and sn-2 positions. The reaction starts from a glycerone phosphate (dihydroxyacetone phosphate) produced in glycolysis. The glycerone phosphate is transformed into an sn-glycerol 3-phosphate (glycerol 3 phosphate) by NADPH-driven glycerol-3-phosphate dehydrogenase. sn-Glycerol 3-phosphate is transformed to a 1-acyl-sn-glycerol 3-phosphate (lysophosphatidic acid). This can be achieved by an sn-glycerol-3-phosphate acyltransferase that interacts either with a long-chain acyl-CoA or with an acyl-[acp]. The 1-acyl-sn-glycerol 3-phosphate is transformed into a 1,2-diacyl-sn-glycerol 3-phosphate (phosphatidic acid) through a 1-acylglycerol-3-phosphate O-acyltransferase. This compound is then converted into a CPD-diacylglycerol through a CTP phosphatidate cytididyltransferase. CPD-diacylglycerol can be transformed either into an L-1-phosphatidylserine or an L-1-phosphatidylglycerol-phosphate through a phosphatidylserine synthase or a phosphatidylglycerophosphate synthase, respectively. The L-1-phosphatidylserine transforms into L-1-phosphatidylethanolamine through a phosphatidylserine decarboxylase. On the other hand, L-1-phosphatidylglycerol-phosphate gets transformed into an L-1-phosphatidyl-glycerol through a phosphatidylglycerophosphatase. These 2 products combine to produce a cardiolipin and an ethanolamine. The L-1 phosphatidyl-glycerol can also interact with cardiolipin synthase resulting in a glycerol and a cardiolipin.

Proteins
Glycerol-3-phosphate dehydrogenase [NAD(P)+] (gpsA, P0A6S7); Glycerol-3-phosphate acyltransferase (plsB, P0A7A7); 1-acyl-sn-glycerol-3-phosphate acyltransferase (plsC, P26647); Phosphatidate cytidylyltransferase (cdsA, P0ABG1); CDP-diacylglycerol--serine O-phosphatidyltransferase (pssA, P23830); Phosphatidylserine decarboxylase proenzyme (psd, P0A8K1); CDP-diacylglycerol--glycerol-3-phosphate 3-phosphatidyltransferase (pgsA, P0ABF8); Phosphatidylglycerophosphatase B (pgpB, P0A924); Phosphatidylglycerophosphatase A (pgpA, P18200); Cardiolipin synthase C (clsC, P75919); Cardiolipin synthase (clsA, P0A6H8)

Metabolites
acyl-[acp] ; a holo-[acyl-carrier protein]; CDP-DG(14:0/14:0); Cytidine monophosphate; Cytidine triphosphate; Dihydroxyacetone phosphate; Ethanolamine; Glycerol; Glycerol 3-phosphate; L-Serine; Myristoleoyl-CoA; NADP; NADPH; PG(16:0/17:0cycw7); PGP(14:1(7Z)/14:1(7Z))

Reactions among these elements
1. Dihydroxyacetone phosphate + Hydrogen Ion + NADPH => NADP + Glycerol 3-phosphate; catalyst: glycerol-3-phosphate dehydrogenase (aerobic) (gpsA)

References
PMID 26443744

Pathway: Cardiolipin Biosynthesis CL(14:1(7Z)/14:1(7Z)/14:1(7Z)/14:1(7Z)) (PW671070)